One subsystem of Path2Models BMID000000142385, a genome-scale metabolic model of Ketogulonicigenium vulgare (strain WSH-001): 37 reactions and 27 genes.
The model assigns no subsystems; reactions are grouped by the KEGG pathway of their KEGG reaction, so a group may be only a fragment of its pathway. Arrows are two-way because the pipeline did not curate directions.

reaction | equation | compartment | EC | gene rule | PMID
D-fructose-1,6-bisphosphate D-glyceraldehyde-3-phosphate-lyase (glycerone-phosphate-forming) | D-fructofuranose 1,6-bisphosphate(4-) ⇌ D-glyceraldehyde 3-phosphate + glycerone phosphate | intracellular | 4.1.2.13 | KVU_0671 | -
D-glyceraldehyde-3-phosphate:NAD+ oxidoreductase (phosphorylating) | H(+) + NADH(2-) + 3-phosphonato-D-glyceroyl phosphate(4-) ⇌ D-glyceraldehyde 3-phosphate + NAD(+) + phosphate | intracellular | 1.2.1.12, 1.2.1.13, 1.2.1.59 | KVU_1674 | -
D-glyceraldehyde-3-phosphate aldose-ketose-isomerase | glycerone phosphate ⇌ D-glyceraldehyde 3-phosphate | intracellular | 5.3.1.1 | KVU_0894 | -
D-glyceraldehyde-3-phosphate:NADP+ oxidoreductase (phosphorylating) | H(+) + 3-phosphonato-D-glyceroyl phosphate(4-) + NADPH ⇌ NADP(+) + D-glyceraldehyde 3-phosphate + phosphate | intracellular | 1.2.1.13, 1.2.1.59 | KVU_1674 | -
Ethanol:NADP+ oxidoreductase | H(+) + NADPH + acetaldehyde ⇌ ethanol + NADP(+) | intracellular | 1.1.1.1, 1.1.1.184, 1.1.1.191, 1.1.1.2, 1.1.1.21, 1.1.1.215, 1.1.1.263, 1.1.1.265, 1.1.1.283, 1.1.1.71, 1.1.1.72, 1.1.1.79, 1.1.1.91 | KVU_0632 or KVU_2476 or KVU_PA0245 | -
ethanol:NAD+ oxidoreductase | H(+) + NADH(2-) + acetaldehyde ⇌ ethanol + NAD(+) | intracellular | 1.1.1.1, 1.1.1.6, 1.1.1.71, 1.1.1.78 | KVU_2476 or KVU_0632 or KVU_PA0245 | -
ethanol:cytochrome c oxidoreductase | 2 H(+) + 2 ferrocytochrome c + acetaldehyde ⇌ 2 ferricytochrome c + ethanol | intracellular | 1.1.2.8 | KVU_0632 or KVU_PA0245 or KVU_2476 | -
ethanol:cytochrome c oxidoreductase | 2 H(+) + 2 a reduced cytochrome cL + acetaldehyde ⇌ ethanol + 2 Cytochrome cL | intracellular | 1.1.2.7 | KVU_0632 or KVU_2476 or KVU_PA0245 | -
enzyme N6-(dihydrolipoyl)lysine:NAD+ oxidoreductase | H(+) + NADH(2-) + Enzyme N6-(lipoyl)lysine ⇌ dihydrolipoylprotein + NAD(+) | intracellular | 1.8.1.4 | KVU_1453 or KVU_2452 or KVU_2454 or KVU_2455 or KVU_0667 or KVU_0668 or KVU_0669 | -
acetyl-CoA:enzyme N6-(dihydrolipoyl)lysine S-acetyltransferase | dihydrolipoylprotein + acetyl-CoA(4-) ⇌ CoA + [Dihydrolipoyllysine-residue acetyltransferase] S-acetyldihydrolipoyllysine | intracellular | 2.3.1.12 | KVU_0667 or KVU_0668 or KVU_0669 or KVU_1453 or KVU_2452 | -
R03270 | H(+) + [Dihydrolipoyllysine-residue acetyltransferase] S-acetyldihydrolipoyllysine + Thiamine diphosphate ⇌ 2-Hydroxyethyl-ThPP + Enzyme N6-(lipoyl)lysine | intracellular | 1.2.4.1 | KVU_0668 or KVU_0669 or KVU_0667 or KVU_1453 or KVU_2452 | -
pyruvate:thiamin diphosphate acetaldehydetransferase (decarboxylating) | H(+) + H(+) + pyruvate + Thiamine diphosphate ⇌ CO(2) + 2-Hydroxyethyl-ThPP | intracellular | 1.2.4.1, 2.2.1.6, 4.1.1.1 | KVU_0668 or KVU_0669 or KVU_0677 or KVU_0678 or KVU_0667 or KVU_1453 or KVU_2452 | -
ATP:oxaloacetate carboxy-lyase (transphosphorylating;phosphoenolpyruvate-forming) | CO(2) + ADP + phosphoenolpyruvate ⇌ ATP + oxaloacetate | intracellular | 4.1.1.49 | KVU_2567 | -
GTP:oxaloacetate carboxy-lyase (adding GTP;phosphoenolpyruvate-forming) | H(+) + oxaloacetate + GTP ⇌ CO(2) + GDP(2-) + phosphoenolpyruvate | intracellular | 4.1.1.32 | KVU_2567 | -
pyruvate:ferredoxin 2-oxidoreductase (CoA-acetylating) | H(+) + CO(2) + reduced ferredoxin + acetyl-CoA(4-) ⇌ CoA + oxidized ferredoxin + pyruvate | intracellular | 1.2.7.-, 1.2.7.1 | KVU_0667 or KVU_0668 or KVU_0669 or KVU_1453 or KVU_2452 | -
ATP:pyruvate 2-O-phosphotransferase | pyruvate + ATP ⇌ H(+) + ADP + phosphoenolpyruvate | intracellular | 2.7.1.40 | KVU_2550 or KVU_1128 | -
2-phospho-D-glycerate hydro-lyase (phosphoenolpyruvate-forming) | H2O + phosphoenolpyruvate ⇌ 2-phospho-D-glycerate | intracellular | 4.2.1.11 | KVU_1655 | -
2-Phospho-D-glycerate 2,3-phosphomutase | 3-phospho-D-glycerate ⇌ 2-phospho-D-glycerate | intracellular | 5.4.2.1, 5.4.2.4 | KVU_2126 | -
ITP:oxaloacetate carboxy-lyase (adding ITP; phosphoenolpyruvate-forming) | H(+) + CO(2) + phosphoenolpyruvate + IDP ⇌ ITP(3-) + oxaloacetate | intracellular | 4.1.1.32, 4.1.1.49 | KVU_2567 | -
(S)-Lactate:NAD+ oxidoreductase | H(+) + NADH(2-) + pyruvate ⇌ (S)-lactate + NAD(+) | intracellular | 1.1.1.27 | KVU_0273 | -
D-Fructose-1,6-bisphosphate 1-phosphohydrolase | H2O + D-fructofuranose 1,6-bisphosphate(4-) ⇌ beta-D-fructofuranose 6-phosphate(2-) + phosphate | intracellular | 3.1.3.11 | KVU_1985 | -
alpha-D-Glucose 6-phosphate ketol-isomerase | beta-D-fructofuranose 6-phosphate(2-) ⇌ alpha-D-glucose 6-phosphate(2-) | intracellular | 5.3.1.9 | KVU_1122 | -
alpha-D-Glucose 1-phosphate 1,6-phosphomutase | alpha-D-glucose 6-phosphate(2-) ⇌ alpha-D-glucose 1-phosphate(2-) | intracellular | 5.4.2.10, 5.4.2.2, 5.4.2.5, 5.4.2.6, 5.4.2.8 | KVU_1227 | -
alpha-D-Glucose 6-phosphate ketol-isomerase | alpha-D-glucose 6-phosphate(2-) ⇌ beta-D-glucose 6-phosphate(2-) | intracellular | 5.1.3.15, 5.3.1.9 | KVU_1122 | -
D-glucose-6-phosphate aldose-ketose-isomerase | beta-D-fructofuranose 6-phosphate(2-) ⇌ beta-D-glucose 6-phosphate(2-) | intracellular | 5.3.1.9 | KVU_1122 | -
ATP:beta-D-glucose 6-phosphotransferase | H(+) + beta-D-glucose 6-phosphate(2-) + ADP ⇌ beta-D-glucose + ATP | intracellular | 2.7.1.1, 2.7.1.2 | KVU_1187 | -
Polyphosphate:D-glucose 6-phosphotransferase | beta-D-glucose + an oligophosphate ⇌ an oligophosphate + beta-D-glucose 6-phosphate(2-) | intracellular | 2.7.1.63 | KVU_1187 | -
Polyphosphate:D-glucose 6-phosphotransferase | an oligophosphate + alpha-D-glucose ⇌ an oligophosphate + alpha-D-glucose 6-phosphate(2-) | intracellular | 2.7.1.63 | KVU_1187 | -
ATP:alpha-D-glucose 6-phosphotransferase | H(+) + alpha-D-glucose 6-phosphate(2-) + ADP ⇌ ATP + alpha-D-glucose | intracellular | 2.7.1.1, 2.7.1.2 | KVU_1187 | -
alpha-D-Glucose 6-phosphate phosphohydrolase | H2O + alpha-D-glucose 6-phosphate(2-) ⇌ phosphate + alpha-D-glucose | intracellular | 3.1.3.9 | KVU_1187 | -
ADP:D-glucose 6-phosphotransferase | H(+) + AMP + alpha-D-glucose 6-phosphate(2-) ⇌ ADP + alpha-D-glucose | intracellular | 2.7.1.147 | KVU_1187 | -
ADP:D-glucose 6-phosphotransferase | H(+) + AMP + beta-D-glucose 6-phosphate(2-) ⇌ beta-D-glucose + ADP | intracellular | 2.7.1.147 | KVU_1187 | -
ATP:D-fructose-6-phosphate 1-phosphotransferase | H(+) + D-fructofuranose 1,6-bisphosphate(4-) + ADP ⇌ ATP + beta-D-fructofuranose 6-phosphate(2-) | intracellular | 2.7.1.11 | KVU_1985 | -
ADP:D-fructose-6-phosphate 1-phosphotransferase | H(+) + AMP + D-fructofuranose 1,6-bisphosphate(4-) ⇌ ADP + beta-D-fructofuranose 6-phosphate(2-) | intracellular | 2.7.1.146 | KVU_1985 | -
ATP:3-phospho-D-glycerate 1-phosphotransferase | 3-phosphonato-D-glyceroyl phosphate(4-) + ADP ⇌ 3-phospho-D-glycerate + ATP | intracellular | 2.7.2.3 | KVU_0672 | -
Acetate:CoA ligase (AMP-forming) | diphosphate(3-) + AMP + acetyl-CoA(4-) ⇌ CoA + acetate + ATP | intracellular | 6.2.1.1 | KVU_1477 | -
Acetate:CoA ligase (ADP-forming) | CoA + acetate + ATP ⇌ acetyl-CoA(4-) + ADP + phosphate | intracellular | 6.2.1.13 | KVU_1477 | -

Subsystem: Glycolysis / Gluconeogenesis